metaCyc (sthiele/pyasp): ubiquinol-10 biosynthesis (eukaryotic)
Organism: an organism or community that the file does not name
3 reactions.
The model file names no subsystems; reactions are grouped by the subsystem or pathway that their identifiers have in BiGG, VMH, KEGG or MetaCyc, so a group may be only a fragment of its pathway.

- 2 H+: H + 3-decaprenyl-4-hydroxybenzoate: C57H85O3 + oxygen: O2 ⇌ 3-decaprenyl-4,5-dihydroxybenzoate: C57H85O4 + H2O: H2O in the CCO-CYTOSOL. RXN-9279, no gene assigned.
- 3-decaprenyl-4,5-dihydroxybenzoate: C57H85O4 + S-adenosyl-L-methionine: C15H23N6O5S ⇌ H+: H + 3-decaprenyl-4-hydroxy-5-methoxybenzoate: C58H87O4 + S-adenosyl-L-homocysteine: C14H20N6O5S in the CCO-CYTOSOL. 3-decaprenyl-4,5-dihydroxybenzoate methyltransferase, no gene assigned.
- H+: H + 3-decaprenyl-4-hydroxy-5-methoxybenzoate: C58H87O4 ⇌ 2-decaprenyl-6-methoxyphenol: C57H88O2 + CO2: CO2 in the CCO-CYTOSOL. RXN-9285, no gene assigned.